A KEGG organism pathway
Organism: Podospora anserina (Eukaryotes > Fungi > Ascomycetes > Sordariomycetes) (part 2 of 3)
The steps and any description are KEGG's general ones. This genome's genes are matched to them by orthology.

Reaction sequence 19 (genes listed for only part of it)
2. 2,5-Diamino-6-(5-phospho-D-ribosylamino)pyrimidin-4(3H)-one <=> 5-Amino-6-(5'-phosphoribosylamino)uracil. Reaction R03459. No gene is listed for this step.
3. 5-Amino-6-(5'-phosphoribosylamino)uracil <=> 5-Amino-6-(5'-phospho-D-ribitylamino)uracil. Reaction R03458. No gene is listed for this step.
4. 5-Amino-6-(5'-phospho-D-ribitylamino)uracil <=> 5-Amino-6-(1-D-ribitylamino)uracil. Reaction R07280. No gene is listed for this step.
5. New starting compound: D-Ribulose 5-phosphate <=> L-3,4-Dihydroxybutan-2-one 4-phosphate. D-Ribulose 5-phosphate <=> L-3,4-Dihydroxybutan-2-one 4-phosphate + Formate (R07281, EC 4.1.99.12). Catalysed by 3,4-dihydroxy 2-butanone 4-phosphate synthase: PODANSg3176.
6. 5-Amino-6-(1-D-ribitylamino)uracil + L-3,4-Dihydroxybutan-2-one 4-phosphate <=> 6,7-Dimethyl-8-(D-ribityl)lumazine. 5-Amino-6-(1-D-ribitylamino)uracil + L-3,4-Dihydroxybutan-2-one 4-phosphate <=> 6,7-Dimethyl-8-(D-ribityl)lumazine + 2 H2O + Orthophosphate (R04457, EC 2.5.1.78). Catalysed by 6,7-dimethyl-8-ribityllumazine synthase: PODANSg2132.
7. 6,7-Dimethyl-8-(D-ribityl)lumazine <=> Riboflavin. 2 6,7-Dimethyl-8-(D-ribityl)lumazine <=> Riboflavin + 5-Amino-6-(1-D-ribitylamino)uracil (R00066, EC 2.5.1.9). Catalysed by riboflavin synthase: PODANSg5680.
8. Riboflavin <=> FMN. Reaction R00549. No gene is listed for this step.
9. FMN <=> FAD. ATP + FMN <=> Diphosphate + FAD (R00161, EC 2.7.7.2). Catalysed by FAD synthetase: PODANSg5571.

Reaction sequence 20
1. L-Valine <=> 3-Methyl-2-oxobutanoic acid. Reaction R01214 (PODANSg09827, PODANSg2994, PODANSg8851), as in step 5 of reaction sequence 2.
2. 3-Methyl-2-oxobutanoic acid <=> 2-Dehydropantoate. 5,10-Methylenetetrahydrofolate + 3-Methyl-2-oxobutanoic acid + H2O <=> Tetrahydrofolate + 2-Dehydropantoate (R01226, EC 2.1.2.11). Catalysed by 3-methyl-2-oxobutanoate hydroxymethyltransferase: PODANSg3118.
3. 2-Dehydropantoate <=> (R)-Pantoate. (R)-Pantoate + NADP+ <=> 2-Dehydropantoate + NADPH + H+ (R02472, EC 1.1.1.169). Catalysed by 2-dehydropantoate 2-reductase: PODANSg893.
4. New starting compound: L-Aspartate <=> beta-Alanine. L-Aspartate <=> beta-Alanine + CO2 (R00489, EC 4.1.1.15). Catalysed by glutamate decarboxylase: PODANSg1688, PODANSg6789.
5. (R)-Pantoate + beta-Alanine <=> Pantothenate. ATP + (R)-Pantoate + beta-Alanine <=> AMP + Diphosphate + Pantothenate (R02473, EC 6.3.2.1). Catalysed by pantoate--beta-alanine ligase: PODANSg6117.

Reaction sequence 21 (genes listed for only part of it)
1. Ammonia <=> L-Glutamine. ATP + L-Glutamate + Ammonia <=> ADP + Orthophosphate + L-Glutamine (R00253, EC 6.3.1.2). Catalysed by glutamine synthetase: PODANS72p208, PODANSg4299, PODANSg8878.
2. L-Glutamine <=> Carbamoyl phosphate. 2 ATP + L-Glutamine + HCO3- + H2O <=> 2 ADP + Orthophosphate + L-Glutamate + Carbamoyl phosphate (R00575, EC 6.3.5.5). Catalysed by carbamoyl-phosphate synthase: PODANSg7146; carbamoyl-phosphate synthase large subunit: PODANSg2038; carbamoyl-phosphate synthase small subunit: PODANSg7379; carbamoyl-phosphate synthase / aspartate carbamoyltransferase: PODANSg7147.
3. Carbamoyl phosphate <=> L-Citrulline. Carbamoyl phosphate + L-Ornithine <=> Orthophosphate + L-Citrulline (R01398, EC 2.1.3.3). Catalysed by ornithine carbamoyltransferase: PODANSg6483.
4. L-Citrulline <=> N-(L-Arginino)succinate. ATP + L-Citrulline + L-Aspartate <=> AMP + Diphosphate + N-(L-Arginino)succinate (R01954, EC 6.3.4.5). Catalysed by argininosuccinate synthase: PODANSg6782.
5. N-(L-Arginino)succinate <=> L-Arginine. N-(L-Arginino)succinate <=> Fumarate + L-Arginine (R01086, EC 4.3.2.1). Catalysed by argininosuccinate lyase: PODANSg610.
6. L-Arginine <=> CO2 + Ammonia. Reaction R13308. No gene is listed for this step.

Reaction sequence 22 (genes listed for only part of it)
1. (R)-Mevalonate <=> Mevalonyl-CoA (R13751). Catalysed by mevalonyl-CoA ligase: PODANSg2356.
2. Mevalonyl-CoA => Anhydromevalonyl-CoA. Reaction R13752. No gene is listed for this step.
3. New starting compound: L-Ornithine => N5-Hydroxy-L-ornithine. L-Ornithine + NADH + H+ + Oxygen <=> N5-Hydroxy-L-ornithine + NAD+ + H2O (R10790, EC 1.14.13.196). Catalysed by L-ornithine N5-monooxygenase: PODANSg3445. Alternatively: Reaction R10789 (PODANSg3445), as in step 1 of reaction sequence 14.
4. Anhydromevalonyl-CoA + N5-Hydroxy-L-ornithine => N5-Anhydromevalonyl-N5-hydroxy-L-ornithine. N5-Hydroxy-L-ornithine + Anhydromevalonyl-CoA <=> N5-Anhydromevalonyl-N5-hydroxy-L-ornithine + CoA (R13753, EC 2.3.1.-). Catalysed by N5-hydroxy-L-ornithine N5-transacylase: PODANSg2355.
5. N5-Anhydromevalonyl-N5-hydroxy-L-ornithine => Fusarinine C. 3 N5-Anhydromevalonyl-N5-hydroxy-L-ornithine <=> Fusarinine C (R13754). Catalysed by fusarinine C synthase: PODANSg524.

Reaction sequence 23 (genes listed for only part of it)
1. Chorismate <=> Prephenate (R01715, EC 5.4.99.5). Catalysed by chorismate mutase: PODANSg7363.
2. Prephenate <=> Phenylpyruvate. Reaction R01373. No gene is listed for this step.
3. Phenylpyruvate <=> L-Phenylalanine. L-Phenylalanine + 2-Oxoglutarate <=> Phenylpyruvate + L-Glutamate (R00694, EC 2.6.1.1, 2.6.1.5, 2.6.1.57, 2.6.1.9). Catalysed by histidinol-phosphate aminotransferase: PODANSg3610; aromatic amino acid aminotransferase I / 2-aminoadipate transaminase: PODANSg5646; aspartate aminotransferase, cytoplasmic: PODANSg463; aspartate aminotransferase, mitochondrial: PODANSg513.

Further reactions
- Cycloartenol <=> 24-Methylidenecycloartanol. Cycloartenol + S-Adenosyl-L-methionine <=> 24-Methylidenecycloartanol + S-Adenosyl-L-homocysteine (R07481, EC 2.1.1.41). Catalysed by sterol 24-C-methyltransferase: PODANSg3800, PODANSg4053, PODANSg4704.
- Obtusifoliol <=> 4alpha-Methyl-5alpha-ergosta-8,14,24(28)-trien-3beta-ol. Obtusifoliol + 3 [Reduced NADPH---hemoprotein reductase] + 3 Oxygen <=> 4alpha-Methyl-5alpha-ergosta-8,14,24(28)-trien-3beta-ol + Formate + 3 [Oxidized NADPH---hemoprotein reductase] + 4 H2O (R05731, EC 1.14.14.154). Catalysed by sterol 14alpha-demethylase: PODANSg09698.
- 4alpha-Methyl-5alpha-ergosta-8,14,24(28)-trien-3beta-ol <=> 4alpha-Methylfecosterol. 4alpha-Methyl-5alpha-ergosta-8,14,24(28)-trien-3beta-ol + NADPH + H+ <=> 4alpha-Methylfecosterol + NADP+ (R07483, EC 1.3.1.70). Catalysed by Delta14-sterol reductase: PODANSg4732.
- Delta7-Avenasterol <=> 5-Dehydroavenasterol. Delta7-Avenasterol + 2 Ferrocytochrome b5 + Oxygen + 2 H+ <=> 5-Dehydroavenasterol + 2 Ferricytochrome b5 + 2 H2O (R07486, EC 1.14.19.20). Catalysed by Delta7-sterol 5-desaturase: PODANSg5469.
- Isofucosterol <=> beta-Sitosterol. Isofucosterol + NADPH + H+ <=> beta-Sitosterol + NADP+ (R07488, EC 1.3.1.-). Catalysed by Delta24-sterol reductase: PODANSg2962.
- 24-Methylenecholesterol <=> Campesterol. 24-Methylenecholesterol + NADPH + H+ <=> Campesterol + NADP+ (R07493, EC 1.3.1.-). Catalysed by Delta24-sterol reductase: PODANSg2962.
- 3-Oxo-OPC8-CoA <=> OPC6-CoA. OPC6-CoA + Acetyl-CoA <=> CoA + 3-Oxo-OPC8-CoA (R07891, EC 2.3.1.16). Catalysed by acetyl-CoA acyltransferase 1: PODANSg2826, PODANSg2917, PODANSg323.
- 3-Oxo-OPC6-CoA <=> OPC4-CoA. OPC4-CoA + Acetyl-CoA <=> CoA + 3-Oxo-OPC6-CoA (R07895, EC 2.3.1.16). Catalysed by acetyl-CoA acyltransferase 1: PODANSg2826, PODANSg2917, PODANSg323.
- 3-Oxo-OPC4-CoA <=> (+)-7-Isojasmonic acid CoA. (+)-7-Isojasmonic acid CoA + Acetyl-CoA <=> CoA + 3-Oxo-OPC4-CoA (R07899, EC 2.3.1.16). Catalysed by acetyl-CoA acyltransferase 1: PODANSg2826, PODANSg2917, PODANSg323.
- L-Phenylalanine <=> trans-Cinnamate. L-Phenylalanine <=> trans-Cinnamate + Ammonia (R00697, EC 4.3.1.24). Catalysed by phenylalanine ammonia-lyase: PODANSg1143.
- 4-Coumarate <=> p-Coumaroyl-CoA. ATP + 4-Coumarate + CoA <=> AMP + Diphosphate + p-Coumaroyl-CoA (R01616, EC 6.2.1.12). Catalysed by 4-coumarate--CoA ligase: PODANSg7689, PODANSg7985.
- ent-Kaurene <=> Kaur-16-en-18-ol. ent-Kaurene + [Reduced NADPH---hemoprotein reductase] + Oxygen <=> Kaur-16-en-18-ol + [Oxidized NADPH---hemoprotein reductase] + H2O (R06291, EC 1.14.14.86). Catalysed by ent-kaurene oxidase: PODANSg1224, PODANSg7998.
- Kaur-16-en-18-ol <=> Kaur-16-en-18-al. Kaur-16-en-18-ol + [Reduced NADPH---hemoprotein reductase] + Oxygen <=> Kaur-16-en-18-al + [Oxidized NADPH---hemoprotein reductase] + 2 H2O (R06292, EC 1.14.14.86). Catalysed by ent-kaurene oxidase: PODANSg1224, PODANSg7998.
- Kaur-16-en-18-al <=> Kaur-16-en-18-oic acid. Kaur-16-en-18-al + [Reduced NADPH---hemoprotein reductase] + Oxygen <=> Kaur-16-en-18-oic acid + [Oxidized NADPH---hemoprotein reductase] + H2O (R06293, EC 1.14.14.86). Catalysed by ent-kaurene oxidase: PODANSg1224, PODANSg7998.
- 4-Hydroxybenzoate + all-trans-Polyprenyl diphosphate <=> 4-Hydroxy-3-polyprenylbenzoate. all-trans-Polyprenyl diphosphate + 4-Hydroxybenzoate <=> 4-Hydroxy-3-polyprenylbenzoate + Diphosphate (R05000, EC 2.5.1.39). Catalysed by 4-hydroxybenzoate polyprenyltransferase: PODANSg6364.
- 2-Methoxy-6-all-trans-polyprenyl-1,4-benzoquinol <=> 5-Methoxy-2-methyl-3-(all-trans-polyprenyl)benzene-1,4-diol. S-Adenosyl-L-methionine + 2-Methoxy-6-all-trans-polyprenyl-1,4-benzoquinol <=> S-Adenosyl-L-homocysteine + 5-Methoxy-2-methyl-3-(all-trans-polyprenyl)benzene-1,4-diol (R09737, EC 2.1.1.201). Catalysed by 2-methoxy-6-polyprenyl-1,4-benzoquinol methylase: PODANSg3245.
- 5-Methoxy-2-methyl-3-(all-trans-polyprenyl)benzene-1,4-diol <=> 3-Demethylubiquinol. 5-Methoxy-2-methyl-3-(all-trans-polyprenyl)benzene-1,4-diol + Reduced acceptor + Oxygen <=> 3-Demethylubiquinol + Acceptor + H2O (R12067, EC 1.14.99.60). Catalysed by 3-demethoxyubiquinol 3-hydroxylase: PODANSg955.
- D-Fructose 6-phosphate <=> D-Mannose 6-phosphate. D-Mannose 6-phosphate <=> D-Fructose 6-phosphate (R00772, EC 5.3.1.8). Catalysed by mannose-6-phosphate isomerase: PODANSg1213, PODANSg236.
- D-Mannose 6-phosphate <=> D-Mannose 1-phosphate (R01818, EC 5.4.2.8). Catalysed by phosphomannomutase: PODANSg10015.
- D-Mannose 1-phosphate <=> GDP-mannose. GTP + D-Mannose 1-phosphate <=> Diphosphate + GDP-mannose (R00885, EC 2.7.7.13). Catalysed by mannose-1-phosphate guanylyltransferase: PODANSg3088, PODANSg3357.
- L-Methionine <=> S-Adenosyl-L-methionine. Orthophosphate + Diphosphate + S-Adenosyl-L-methionine <=> ATP + L-Methionine + H2O (R00177, EC 2.5.1.6). Catalysed by S-adenosylmethionine synthetase: PODANSg4155.
- Amylose <=> Starch (R02110, EC 2.4.1.18). Catalysed by 1,4-alpha-glucan branching enzyme: PODANSg7093.
- Lycopene <=> gamma-Carotene (R05341, EC 5.5.1.19). Catalysed by 15-cis-phytoene synthase / lycopene beta-cyclase: PODANSg3995.
- gamma-Carotene <=> beta-Carotene (R03824, EC 5.5.1.19). Catalysed by 15-cis-phytoene synthase / lycopene beta-cyclase: PODANSg3995.
- O-Acetyl-L-serine + Hydrogen sulfide <=> L-Cysteine. O-Acetyl-L-serine + Hydrogen sulfide <=> L-Cysteine + Acetate (R00897, EC 2.5.1.47). Catalysed by cysteine synthase: PODANSg5386, PODANSg5815; O-acetylhomoserine/O-acetylserine sulfhydrylase: PODANSg6532.
- 3-Dehydroshikimate <=> 3,4-Dihydroxybenzoate. 3-Dehydroshikimate <=> 3,4-Dihydroxybenzoate + H2O (R01627, EC 4.2.1.118). Catalysed by 3-dehydroshikimate dehydratase: PODANSg2394.
- 24-Methylenecholesterol <=> 24-epi-Campesterol. 24-Methylenecholesterol + NADPH + H+ <=> 24-epi-Campesterol + NADP+ (R11096, EC 1.3.1.-). Catalysed by Delta24-sterol reductase: PODANSg2962.
- trans,trans-Farnesyl diphosphate <=> Aristolochene. trans,trans-Farnesyl diphosphate <=> Aristolochene + Diphosphate (R02307, EC 4.2.3.9). Catalysed by aristolochene synthase: PODANSg557.
- trans,trans-Farnesyl diphosphate <=> ditrans,polycis-Polyprenyl diphosphate. trans,trans-Farnesyl diphosphate + n Isopentenyl diphosphate <=> ditrans,polycis-Polyprenyl diphosphate + n Diphosphate (R05556, EC 2.5.1.87). Catalysed by ditrans,polycis-polyprenyl diphosphate synthase: PODANSg6924; dehydrodolichyl diphosphate syntase complex subunit NUS1: PODANSg5933.
- trans,trans-Farnesyl diphosphate <=> all-trans-Hexaprenyl diphosphate. trans,trans-Farnesyl diphosphate + 3 Isopentenyl diphosphate <=> all-trans-Hexaprenyl diphosphate + 3 Diphosphate (R09245, EC 2.5.1.83). Catalysed by hexaprenyl diphosphate synthase: PODANSg1807.
- trans,trans-Farnesyl diphosphate <=> S-Farnesyl protein. trans,trans-Farnesyl diphosphate + Protein-cysteine <=> S-Farnesyl protein + Diphosphate (R09844, EC 2.5.1.58). Catalysed by protein farnesyltransferase subunit beta: PODANSg3085; protein farnesyltransferase/geranylgeranyltransferase type-1 subunit alpha: PODANSg8778.
- S-Farnesyl protein <=> Protein C-terminal S-farnesyl-L-cysteine. S-Farnesyl protein + H2O <=> Protein C-terminal S-farnesyl-L-cysteine + Peptide (R09845, EC 3.4.24.84). Catalysed by STE24 endopeptidase: PODANSg8782; intramembrane prenyl-peptidase: PODANSg4823.
- Protein C-terminal S-farnesyl-L-cysteine <=> Protein C-terminal S-farnesyl-L-cysteine methyl ester. S-Adenosyl-L-methionine + Protein C-terminal S-farnesyl-L-cysteine <=> S-Adenosyl-L-homocysteine + Protein C-terminal S-farnesyl-L-cysteine methyl ester (R04496, EC 2.1.1.100). Catalysed by protein-S-isoprenylcysteine O-methyltransferase: PODANSg5374.
- Farnesylcysteine <=> 2-trans,6-trans-Farnesal. Farnesylcysteine + Oxygen + H2O <=> 2-trans,6-trans-Farnesal + L-Cysteine + Hydrogen peroxide (R09562, EC 1.8.3.5, 1.8.3.6). Catalysed by prenylcysteine oxidase / farnesylcysteine lyase: PODANSg1272.
- Lanosterol <=> 4,4-Dimethyl-5alpha-cholesta-8,14,24-trien-3beta-ol. Lanosterol + 6 Reduced ferredoxin + 6 H+ + 3 Oxygen <=> 4,4-Dimethyl-5alpha-cholesta-8,14,24-trien-3beta-ol + Formate + 6 Oxidized ferredoxin + 4 H2O (R12323, EC 1.14.15.36). Catalysed by sterol 14alpha-demethylase: PODANSg09698.
- Zymosterol <=> 5alpha-Cholest-8-en-3beta-ol. Zymosterol + NADPH + H+ <=> 5alpha-Cholest-8-en-3beta-ol + NADP+ (R07498, EC 1.3.1.72). Catalysed by Delta24-sterol reductase: PODANSg2962.
- Acyl-carrier protein + Malonyl-CoA <=> Malonyl-[acyl-carrier protein]. Malonyl-CoA + Acyl-carrier protein <=> CoA + Malonyl-[acyl-carrier protein] (R01626, EC 2.3.1.39). Catalysed by [acyl-carrier-protein] S-malonyltransferase: PODANSg938.
- Acetyl-CoA + Oxaloacetate <=> Citrate. ATP + Citrate + CoA <=> ADP + Orthophosphate + Acetyl-CoA + Oxaloacetate (R00352, EC 2.3.3.8). Catalysed by ATP citrate (pro-S)-lyase: PODANSg6774, PODANSg6775.
- Acetyl-CoA <=> Malonyl-CoA. ATP + Acetyl-CoA + HCO3- <=> ADP + Orthophosphate + Malonyl-CoA (R00742, EC 6.4.1.2). Catalysed by acetyl-CoA carboxylase / biotin carboxylase 1: PODANSg4668.
- Acetaldehyde <=> Acetate. Acetaldehyde + NAD+ + H2O <=> Acetate + NADH + H+ (R00710, EC 1.2.1.3). Catalysed by aldehyde dehydrogenase (NAD+): PODANSg3433, PODANSg4863, PODANSg7034.
- Acetate <=> Acetyl-CoA. ATP + Acetate + CoA <=> AMP + Diphosphate + Acetyl-CoA (R00235, EC 6.2.1.1). Catalysed by acetyl-CoA synthetase: PODANSg6577.
- Propanoyl-CoA + Acetyl-CoA <=> 2-Methylacetoacetyl-CoA. Propanoyl-CoA + Acetyl-CoA <=> CoA + 2-Methylacetoacetyl-CoA (R00927, EC 2.3.1.16). Catalysed by acetyl-CoA acyltransferase 1: PODANSg2826, PODANSg2917, PODANSg323.
- cis-beta-D-Glucosyl-2-hydroxycinnamate <=> cis-2-Hydroxycinnamate. cis-beta-D-Glucosyl-2-hydroxycinnamate + H2O <=> cis-2-Hydroxycinnamate + D-Glucose (R04998, EC 3.2.1.21). Catalysed by beta-glucosidase: PODANSg5455; beta-glucosidase: PODANS72p307, PODANSg1771, PODANSg2811, PODANSg329, PODANSg4734, PODANSg5578, PODANSg8786, PODANSg8883.
- trans-Cinnamate <=> Cinnamoyl-CoA. ATP + trans-Cinnamate + CoA <=> AMP + Diphosphate + Cinnamoyl-CoA (R02255, EC 6.2.1.12). Catalysed by 4-coumarate--CoA ligase: PODANSg7689, PODANSg7985.
- Very-long-chain acyl-CoA + Malonyl-CoA <=> Very-long-chain 3-oxoacyl-CoA. Very-long-chain acyl-CoA + Malonyl-CoA <=> Very-long-chain 3-oxoacyl-CoA + CO2 + CoA (R10825, EC 2.3.1.199). Catalysed by fatty acid elongase 3: PODANSg9011.
- Malonyl-CoA <=> Dodecanoyl-[acyl-carrier protein]. Malonyl-CoA + Acetyl-CoA <=> Dodecanoyl-[acyl-carrier protein] (R11671). Catalysed by 3-oxoacyl-[acyl-carrier protein] reductase: PODANSg09804, PODANSg1466, PODANSg447; [acyl-carrier-protein] S-malonyltransferase: PODANSg938.
- 4-Hydroxybenzoate + all-trans-Nonaprenyl diphosphate <=> 3-Nonaprenyl-4-hydroxybenzoate. all-trans-Nonaprenyl diphosphate + 4-Hydroxybenzoate <=> Diphosphate + 3-Nonaprenyl-4-hydroxybenzoate (R07273, EC 2.5.1.39). Catalysed by 4-hydroxybenzoate polyprenyltransferase: PODANSg6364.
- Versicolorin B <=> Dihydrodemethylsterigmatocystin (R10480). Catalysed by sterigmatocystin biosynthesis cytochrome P450 monooxygenase: PODANSg8555; NADPH-dependent reductase: PODANSg8553; oxidoreductase AflX: PODANSg8573; oxidoreductase AflY: PODANSg8574.
- Dihydrodemethylsterigmatocystin <=> Dihydrosterigmatocystin. S-Adenosyl-L-methionine + Dihydrodemethylsterigmatocystin <=> S-Adenosyl-L-homocysteine + Dihydrosterigmatocystin (R10403, EC 2.1.1.109). Catalysed by demethylsterigmatocystin 6-O-methyltransferase: PODANSg8572.
- L-Aspartate <=> Oxaloacetate. L-Aspartate + 2-Oxoglutarate <=> Oxaloacetate + L-Glutamate (R00355, EC 2.6.1.1). Catalysed by aspartate aminotransferase, cytoplasmic: PODANSg463; aspartate aminotransferase, mitochondrial: PODANSg513.
- Oxaloacetate <=> Phosphoenolpyruvate. ATP + Oxaloacetate <=> ADP + Phosphoenolpyruvate + CO2 (R00341, EC 4.1.1.49). Catalysed by phosphoenolpyruvate carboxykinase (ATP): PODANSg2883.
- Pyruvate <=> Phosphoenolpyruvate. ATP + Pyruvate + H2O <=> AMP + Phosphoenolpyruvate + Orthophosphate (R00199, EC 2.7.9.2). Catalysed by pyruvate, water dikinase: PODANSg867.
- Pyruvate <=> Phosphoenolpyruvate. ATP + Pyruvate <=> ADP + Phosphoenolpyruvate (R00200, EC 2.7.1.40). Catalysed by pyruvate kinase: PODANSg1964.
- Pyruvate <=> Acetyl-CoA. Pyruvate + CoA + NAD+ <=> Acetyl-CoA + CO2 + NADH + H+ (R00209, EC 1.2.1.104). Catalysed by pyruvate dehydrogenase E1 component subunit alpha: PODANSg5406; pyruvate dehydrogenase E1 component subunit beta: PODANSg4052; dihydrolipoyl dehydrogenase: PODANSg9262; pyruvate dehydrogenase E2 component (dihydrolipoyllysine-residue acetyltransferase): PODANSg6031.
- Caffeate <=> Caffeoyl-CoA. ATP + Caffeate + CoA <=> AMP + Diphosphate + Caffeoyl-CoA (R01943, EC 6.2.1.12). Catalysed by 4-coumarate--CoA ligase: PODANSg7689, PODANSg7985.
- Ferulate <=> Feruloyl-CoA. ATP + Ferulate + CoA <=> AMP + Diphosphate + Feruloyl-CoA (R02194, EC 6.2.1.12). Catalysed by 4-coumarate--CoA ligase: PODANSg7689, PODANSg7985.
- Sinapyl alcohol <=> Syringyl lignin (R03919, EC 1.11.1.21). Catalysed by catalase-peroxidase: PODANSg3830.
- Sinapate <=> Sinapoyl-CoA. ATP + Sinapate + CoA <=> AMP + Diphosphate + Sinapoyl-CoA (R02221, EC 6.2.1.12). Catalysed by 4-coumarate--CoA ligase: PODANSg7689, PODANSg7985.
- 5-Hydroxyferulic acid <=> 5-Hydroxyferuloyl-CoA. 5-Hydroxyferulic acid + CoA + ATP <=> 5-Hydroxyferuloyl-CoA + AMP + Diphosphate (R06583, EC 6.2.1.12). Catalysed by 4-coumarate--CoA ligase: PODANSg7689, PODANSg7985.
- Dopamine <=> 3,4-Dihydroxyphenylacetaldehyde. Dopamine + H2O + Oxygen <=> 3,4-Dihydroxyphenylacetaldehyde + Ammonia + Hydrogen peroxide (R04300, EC 1.4.3.21, 1.4.3.4). Catalysed by monoamine oxidase: PODANSg2788; primary-amine oxidase: PODANSg1629, PODANSg1815, PODANSg2361, PODANSg2762.
- L-Tyrosine <=> 3,4-Dihydroxy-L-phenylalanine. L-Tyrosine + Oxygen <=> 3,4-Dihydroxy-L-phenylalanine + H2O (R00731, EC 1.14.18.1). Catalysed by tyrosinase: PODANS72p219, PODANSg09832, PODANSg10078, PODANSg1860, PODANSg2196, PODANSg2296, PODANSg2513, PODANSg2609, PODANSg3112, PODANSg315, PODANSg3516, PODANSg4057, PODANSg4293, PODANSg6905, PODANSg7297.
- L-Tyrosine <=> 3-(4-Hydroxyphenyl)pyruvate. L-Tyrosine + 2-Oxoglutarate <=> 3-(4-Hydroxyphenyl)pyruvate + L-Glutamate (R00734, EC 2.6.1.1, 2.6.1.5, 2.6.1.57, 2.6.1.9). Catalysed by histidinol-phosphate aminotransferase: PODANSg3610; aromatic amino acid aminotransferase I / 2-aminoadipate transaminase: PODANSg5646; aspartate aminotransferase, cytoplasmic: PODANSg463; aspartate aminotransferase, mitochondrial: PODANSg513.
- Tyramine <=> Dopamine. Tyramine + Oxygen + NADH + H+ <=> Dopamine + NAD+ + H2O (R02383, EC 1.14.18.1). Catalysed by tyrosinase: PODANS72p219, PODANSg09832, PODANSg10078, PODANSg1860, PODANSg2196, PODANSg2296, PODANSg2513, PODANSg2609, PODANSg3112, PODANSg315, PODANSg3516, PODANSg4057, PODANSg4293, PODANSg6905, PODANSg7297.
- Coniferyl alcohol <=> Guaiacyl lignin (R02596, EC 1.11.1.21). Catalysed by catalase-peroxidase: PODANSg3830.
- 4-Coumaryl alcohol <=> p-Hydroxyphenyl lignin (R04007, EC 1.11.1.21). Catalysed by catalase-peroxidase: PODANSg3830.
- Geranylgeranyl diphosphate <=> all-trans-Hexaprenyl diphosphate. Geranylgeranyl diphosphate + 2 Isopentenyl diphosphate <=> all-trans-Hexaprenyl diphosphate + 2 Diphosphate (R09246, EC 2.5.1.82). Catalysed by hexaprenyl diphosphate synthase: PODANSg1807.
- Dimethylallyl diphosphate <=> tRNA containing 6-isopentenyladenosine. Dimethylallyl diphosphate + tRNA adenine <=> Diphosphate + tRNA containing 6-isopentenyladenosine (R01122, EC 2.5.1.75). Catalysed by tRNA dimethylallyltransferase: PODANSg8467.
- Menaquinone <=> Menaquinol. Menaquinone + H+ + NADH <=> Menaquinol + NAD+ (R02964, EC 1.6.5.2). Catalysed by NAD(P)H dehydrogenase (quinone): PODANSg09906.
- Phylloquinol <=> Phylloquinone. Phylloquinone + NADH + H+ <=> Phylloquinol + NAD+ (R03816, EC 1.6.5.2). Catalysed by NAD(P)H dehydrogenase (quinone): PODANSg09906.
- L-Glutamate <=> 2-Oxoglutarate. 2 L-Glutamate + NAD+ <=> L-Glutamine + 2-Oxoglutarate + NADH + H+ (R00093, EC 1.4.1.14). Catalysed by glutamate synthase (NADH): PODANSg6535.
- 2-Oxoglutarate <=> (R)-2-Hydroxybutane-1,2,4-tricarboxylate. Acetyl-CoA + H2O + 2-Oxoglutarate <=> (R)-2-Hydroxybutane-1,2,4-tricarboxylate + CoA (R00271, EC 2.3.3.14). Catalysed by homocitrate synthase: PODANSg2772.
- (R)-2-Hydroxybutane-1,2,4-tricarboxylate <=> (Z)-But-1-ene-1,2,4-tricarboxylate. (R)-2-Hydroxybutane-1,2,4-tricarboxylate <=> (Z)-But-1-ene-1,2,4-tricarboxylate + H2O (R03444, EC 4.2.1.-). Catalysed by homoaconitase: PODANSg9101.
- 2-Oxoglutarate <=> Succinyl-CoA. 2-Oxoglutarate + CoA + NAD+ <=> Succinyl-CoA + CO2 + NADH + H+ (R08549, EC 1.2.1.105). Catalysed by 2-oxoglutarate dehydrogenase E1 component: PODANSg7089; dihydrolipoyl dehydrogenase: PODANSg9262; 2-oxoglutarate dehydrogenase E2 component (dihydrolipoamide succinyltransferase): PODANSg9218.
- L-Glutamate <=> L-Glutamyl 5-phosphate. ATP + L-Glutamate <=> ADP + L-Glutamyl 5-phosphate (R00239, EC 2.7.2.11). Catalysed by glutamate 5-kinase: PODANSg5248.
- L-Glutamate <=> N-Acetyl-L-glutamate. Acetyl-CoA + L-Glutamate <=> CoA + N-Acetyl-L-glutamate (R00259, EC 2.3.1.1). Catalysed by amino-acid N-acetyltransferase: PODANSg7163; glutamate N-acetyltransferase / amino-acid N-acetyltransferase: PODANSg8068.
- N-Acetyl-L-glutamate <=> N-Acetyl-L-glutamate 5-phosphate. ATP + N-Acetyl-L-glutamate <=> ADP + N-Acetyl-L-glutamate 5-phosphate (R02649, EC 2.7.2.8). Catalysed by N-acetyl-gamma-glutamyl-phosphate reductase / acetylglutamate kinase: PODANSg3930.
- Uroporphyrinogen I <=> Coproporphyrinogen I. Uroporphyrinogen I <=> Coproporphyrinogen I + 4 CO2 (R04972, EC 4.1.1.37). Catalysed by uroporphyrinogen decarboxylase: PODANSg10028.
- Coproporphyrinogen III <=> Coproporphyrin III. Coproporphyrinogen III + 3 Oxygen <=> Coproporphyrin III + 3 Hydrogen peroxide (R04178, EC 1.3.3.15). Catalysed by protoporphyrinogen/coproporphyrinogen III oxidase: PODANSg5651.
- Heme <=> Heme O. Heme + H2O + trans,trans-Farnesyl diphosphate <=> Heme O + Diphosphate (R07411, EC 2.5.1.141). Catalysed by heme o synthase: PODANSg2746.
- Heme O <=> Heme A. Heme O + H2O + 2 Acceptor <=> Heme A + 2 Reduced acceptor (R07412, EC 1.17.99.9). Catalysed by heme a synthase: PODANSg2901.
- 3-Phospho-D-glycerate <=> 3-Phospho-D-glyceroyl phosphate. ATP + 3-Phospho-D-glycerate <=> ADP + 3-Phospho-D-glyceroyl phosphate (R01512, EC 2.7.2.3). Catalysed by phosphoglycerate kinase: PODANS72p270.
- 3-Phospho-D-glycerate <=> 3-Phosphonooxypyruvate. 3-Phospho-D-glycerate + NAD+ <=> 3-Phosphonooxypyruvate + NADH + H+ (R01513, EC 1.1.1.95). Catalysed by D-3-phosphoglycerate dehydrogenase / 2-oxoglutarate reductase: PODANSg2909, PODANSg8350.
- L-Serine <=> Pyruvate. L-Serine <=> Pyruvate + Ammonia (R00220, EC 4.3.1.17, 4.3.1.19). Catalysed by threonine dehydratase: PODANSg2414; L-serine/L-threonine ammonia-lyase: PODANSg8397.
- L-Serine <=> O-Phospho-L-serine. O-Phospho-L-serine + H2O <=> L-Serine + Orthophosphate (R00582, EC 3.1.3.3). Catalysed by phosphoserine phosphatase: PODANSg4469.
- O-Phospho-L-serine <=> 3-Phosphonooxypyruvate. O-Phospho-L-serine + 2-Oxoglutarate <=> 3-Phosphonooxypyruvate + L-Glutamate (R04173, EC 2.6.1.52). Catalysed by phosphoserine aminotransferase: PODANSg8362.
- L-Serine <=> L-Cysteine. L-Serine + Hydrogen sulfide <=> L-Cysteine + H2O (R00891, EC 4.2.1.22). Catalysed by cystathionine beta-synthase: PODANSg4727.
- L-Serine <=> L-Cystathionine. L-Serine + L-Homocysteine <=> L-Cystathionine + H2O (R01290, EC 4.2.1.22). Catalysed by cystathionine beta-synthase: PODANSg4727.
- L-Cystathionine <=> L-Cysteine. L-Cystathionine + H2O <=> L-Cysteine + Ammonia + 2-Oxobutanoate (R01001, EC 4.4.1.1). Catalysed by cystathionine gamma-lyase: PODANSg5778.
- L-Cystathionine <=> L-Homocysteine. L-Cystathionine + H2O <=> L-Homocysteine + Ammonia + Pyruvate (R01286, EC 4.4.1.13). Catalysed by cysteine-S-conjugate beta-lyase: PODANSg7402.
- 2-Oxo-5-methylthiopentanoic acid <=> Homomethionine. 2-Oxo-5-methylthiopentanoic acid + L-Amino acid <=> Homomethionine + 2-Oxo acid (R08622, EC 2.6.1.-). Catalysed by branched-chain amino acid aminotransferase: PODANSg09827, PODANSg2994, PODANSg8851.
- L-Homocysteine <=> L-Methionine. 5-Methyltetrahydropteroyltri-L-glutamate + L-Homocysteine <=> Tetrahydropteroyltri-L-glutamate + L-Methionine (R04405, EC 2.1.1.14). Catalysed by 5-methyltetrahydropteroyltriglutamate--homocysteine methyltransferase: PODANSg5208.
- L-Homocysteine <=> L-Methionine. S-Methyl-L-methionine + L-Homocysteine <=> 2 L-Methionine (R11063, EC 2.1.1.10). Catalysed by homocysteine S-methyltransferase: PODANSg09819.
- 2-Phospho-D-glycerate <=> Phosphoenolpyruvate. 2-Phospho-D-glycerate <=> Phosphoenolpyruvate + H2O (R00658, EC 4.2.1.11). Catalysed by enolase 1/2/3: PODANSg5750.
- 2-Phospho-D-glycerate <=> 3-Phospho-D-glycerate (R01518, EC 5.4.2.12). Catalysed by 2,3-bisphosphoglycerate-independent phosphoglycerate mutase: PODANSg1755.
- Ammonia <=> L-Glutamine. L-Glutamine + H2O <=> L-Glutamate + Ammonia (R00256, EC 6.3.5.5). Catalysed by carbamoyl-phosphate synthase: PODANSg7146; carbamoyl-phosphate synthase large subunit: PODANSg2038; carbamoyl-phosphate synthase small subunit: PODANSg7379; carbamoyl-phosphate synthase / aspartate carbamoyltransferase: PODANSg7147.
- L-Proline <=> (S)-1-Pyrroline-5-carboxylate. L-Proline + NAD+ <=> (S)-1-Pyrroline-5-carboxylate + NADH + H+ (R01248, EC 1.5.1.2). Catalysed by pyrroline-5-carboxylate reductase: PODANSg5401.
- L-Proline <=> (S)-1-Pyrroline-5-carboxylate. L-Proline + NADP+ <=> (S)-1-Pyrroline-5-carboxylate + NADPH + H+ (R01251, EC 1.5.1.2). Catalysed by pyrroline-5-carboxylate reductase: PODANSg5401.
- ATP + Glycerol <=> ADP + sn-Glycerol 3-phosphate (R00847, EC 2.7.1.30). Catalysed by glycerol kinase: PODANSg3101.
- Links sn-Glycerol 3-phosphate and Glycerol. sn-Glycerol 3-phosphate + H2O <=> Glycerol + Orthophosphate (R00841, EC 3.1.3.21). Catalysed by glycerol-1-phosphatase: PODANSg5910.
- ATP + Glycerone <=> ADP + Glycerone phosphate (R01011, EC 2.7.1.29). Catalysed by triose/dihydroxyacetone kinase / FAD-AMP lyase (cyclizing): PODANSg7445, PODANSg9015.
- ADP <=> ATP. ATP + H2O <=> ADP + Orthophosphate (R00086, EC 3.6.1.5). Catalysed by Golgi apyrase: PODANSg7327.
- Links 1-Acylglycerol and Glycerol. 1-Acylglycerol + H2O <=> Glycerol + Fatty acid (R01351, EC 3.1.1.23). Catalysed by acylglycerol lipase: PODANSg8386.
- Links D-Glyceraldehyde and D-Glycerate. D-Glyceraldehyde + NAD+ + H2O <=> D-Glycerate + NADH + H+ (R01752, EC 1.2.1.3). Catalysed by aldehyde dehydrogenase (NAD+): PODANSg3433, PODANSg4863, PODANSg7034.
- Links Glycerol and Glycerone. Glycerol + NADP+ <=> Glycerone + NADPH + H+ (R01039, EC 1.1.1.156). Catalysed by glycerol 2-dehydrogenase (NADP+): PODANSg077.
- Links Triacylglycerol and 1,2-Diacyl-sn-glycerol. Triacylglycerol + H2O <=> 1,2-Diacyl-sn-glycerol + Fatty acid (R02250, EC 3.1.1.3). Catalysed by triacylglycerol lipase: PODANSg965; TAG lipase / steryl ester hydrolase / phospholipase A2 / LPA acyltransferase: PODANSg2357; TAG lipase / lysophosphatidylethanolamine acyltransferase: PODANSg5659; lipase ATG15: PODANSg5425.
- 1,2-Diacyl-sn-glycerol <=> Phosphatidate. Phosphatidate + H2O <=> 1,2-Diacyl-sn-glycerol + Orthophosphate (R02239, EC 3.1.3.4). Catalysed by phosphatidate phosphatase LPIN: PODANSg5853; diacylglycerol diphosphate phosphatase / phosphatidate phosphatase: PODANSg1596, PODANSg3361.
- CDP-diacylglycerol <=> Phosphatidylserine. CDP-diacylglycerol + L-Serine <=> CMP + Phosphatidylserine (R01800, EC 2.7.8.8). Catalysed by CDP-diacylglycerol---serine O-phosphatidyltransferase: PODANSg9289.
- Phosphatidylserine <=> Phosphatidylethanolamine. Phosphatidylserine <=> Phosphatidylethanolamine + CO2 (R02055, EC 4.1.1.65). Catalysed by phosphatidylserine decarboxylase: PODANSg1809, PODANSg7951, PODANSg9067.
- Phosphatidylethanolamine <=> Phosphatidate. Phosphatidylethanolamine + H2O <=> Ethanolamine + Phosphatidate (R02051, EC 3.1.4.4). Catalysed by phospholipase D1/2: PODANSg3628, PODANSg419, PODANSg956.
- Phosphatidate <=> CDP-diacylglycerol. CTP + Phosphatidate <=> Diphosphate + CDP-diacylglycerol (R01799, EC 2.7.7.41). Catalysed by phosphatidate cytidylyltransferase: PODANSg321.
- Phosphatidylcholine <=> Phosphatidate. Phosphatidylcholine + H2O <=> Phosphatidate + Choline (R01310, EC 3.1.4.4). Catalysed by phospholipase D1/2: PODANSg3628, PODANSg419, PODANSg956.
- Phosphatidate <=> 1-Acyl-sn-glycerol 3-phosphate. Phosphatidate + CoA <=> 1-Acyl-sn-glycerol 3-phosphate + Acyl-CoA (R02241, EC 2.3.1.51). Catalysed by lysophosphatidate acyltransferase: PODANSg5471; lysophospholipid acyltransferase: PODANSg4820; TAG lipase / steryl ester hydrolase / phospholipase A2 / LPA acyltransferase: PODANSg2357; 1-acylglycerol-3-phosphate O-acyltransferase: PODANSg8181.
- Links 1,2-Diacyl-sn-glycerol and Triacylglycerol. Phospholipid + 1,2-Diacyl-sn-glycerol <=> Lysophospholipid + Triacylglycerol (R05333, EC 2.3.1.158). Catalysed by phospholipid:diacylglycerol acyltransferase: PODANSg9241.
- Links Triacylglycerol and 1,2-Diacyl-sn-glycerol. Triacylglycerol + CoA <=> 1,2-Diacyl-sn-glycerol + Acyl-CoA (R02251, EC 2.3.1.20). Catalysed by diacylglycerol O-acyltransferase 1: PODANSg5375.
- 1,2-Diacyl-sn-glycerol <=> Phosphatidate. CTP + 1,2-Diacyl-sn-glycerol <=> CDP + Phosphatidate (R09944, EC 2.7.1.174). Catalysed by diacylglycerol kinase (CTP): PODANSg7049.
- Phosphatidylcholine <=> (9Z,12Z,15Z)-Octadecatrienoic acid. Phosphatidylcholine + H2O <=> 1-Acyl-sn-glycero-3-phosphocholine + (9Z,12Z,15Z)-Octadecatrienoic acid (R07859, EC 3.1.1.4). Catalysed by TAG lipase / steryl ester hydrolase / phospholipase A2 / LPA acyltransferase: PODANSg2357; cytosolic phospholipase A2: PODANSg6300.
- Phosphatidylethanolamine <=> Phosphatidyl-N-methylethanolamine. S-Adenosyl-L-methionine + Phosphatidylethanolamine <=> S-Adenosyl-L-homocysteine + Phosphatidyl-N-methylethanolamine (R02056, EC 2.1.1.17). Catalysed by phosphatidylethanolamine/phosphatidyl-N-methylethanolamine N-methyltransferase: PODANSg2990; phosphatidylethanolamine N-methyltransferase: PODANSg7273.

The pathway described above: Biosynthesis of secondary metabolites - Podospora anserina
KEGG pathway pan01110
